Path2Models BMID000000140506: Riboflavin metabolism
Organism: Nakamurella multipartita (strain ATCC 700099 / DSM 44233 / JCM 9543 / Y-104)
12 reactions and 22 genes.
The model assigns no subsystems; reactions are grouped by the KEGG pathway of their KEGG reaction, so a group may be only a fragment of its pathway. Arrows are two-way because the pipeline did not curate directions.

- H(+) + ATP + flavin mononucleotide <-> diphosphate(3-) + FAD in the intracellular. ATP:FMN adenylyltransferase (EC 2.7.7.2), encoded by Namu_2214 or MetaCyc_GHQL_2244_MONOMER.
- 3 H2O + GTP <-> 2 H(+) + diphosphate(3-) + formate + 2,5-diamino-4-hydroxy-6-(5-phosphonatoribosylamino)pyrimidine(3-) in the intracellular. GTP 7,8-8,9-dihydrolase (diphosphate-forming) (EC 3.5.4.25), encoded by Namu_4151 or MetaCyc_GHQL_4185_MONOMER.
- H(+) + H2O + 2,5-diamino-4-hydroxy-6-(5-phosphonatoribosylamino)pyrimidine(3-) <-> NH4(+) + 5-amino-6-(5-phospho-D-ribosylamino)uracil in the intracellular. 2,5-Diamino-6-hydroxy-4-(5-phosphoribosylamino)-pyrimidine 2-aminohydrolase (EC 3.5.4.26), encoded by Namu_0753 or MetaCyc_GHQL_764_MONOMER.
- H(+) + 5-amino-6-(5-phospho-D-ribosylamino)uracil + NADPH <-> 5-amino-6-(5-phospho-D-ribitylamino)uracil + NADP(+) in the intracellular. 5-amino-6-(5-phosphoribitylamino)uracil:NADP+ 1'-oxidoreductase (EC 1.1.1.193), encoded by Namu_0319 or Namu_0753 or MetaCyc_GHQL_764_MONOMER.
- 5-amino-6-(D-ribitylamino)uracil + phosphate <-> 5-amino-6-(5-phospho-D-ribitylamino)uracil + H2O in the intracellular. R07280 (EC 3.1.3.-), no gene assigned.
- 2 H(+) + flavin mononucleotide + NADPH <-> FMNH2 + NADP(+) in the intracellular. FMNH2:NADP+ oxidoreductase (EC 1.5.1.-, 1.5.1.29, 1.5.1.38, 1.5.1.39), encoded by Namu_0700 or Namu_4350 or Namu_4580 or MetaCyc_GHQL_709_MONOMER or MetaCyc_GHQL_3613_MONOMER or MetaCyc_GHQL_4380_MONOMER or MetaCyc_GHQL_4384_MONOMER or MetaCyc_GHQL_4616_MONOMER or MetaCyc_GHQL_5098_MONOMER.
- 2 H(+) + NADH(2-) + flavin mononucleotide <-> FMNH2 + NAD(+) in the intracellular. FMNH2:NAD+ oxidoreductase (EC 1.5.1.-, 1.5.1.29, 1.5.1.39, 1.5.1.41, 1.5.1.42), encoded by Namu_0700 or Namu_4350 or Namu_4580 or MetaCyc_GHQL_1737_MONOMER or MetaCyc_GHQL_4940_MONOMER.
- H(+) + 1-deoxy-L-glycero-tetrulose 4-phosphate + formate <-> D-ribulose 5-phosphate(2-) in the intracellular. D-ribulose 5-phosphate formate-lyase (L-3,4-dihydroxybutan-2-one 4-phosphate-forming) (EC 4.1.99.12), encoded by Namu_4151 or MetaCyc_GHQL_4185_MONOMER.
- H(+) + flavin mononucleotide + ADP <-> riboflavin + ATP in the intracellular. ATP:riboflavin 5'-phosphotransferase (EC 2.7.1.26), encoded by Namu_2214 or MetaCyc_GHQL_2244_MONOMER.
- H(+) + riboflavin + 5-amino-6-(D-ribitylamino)uracil <-> H(+) + 2 6,7-dimethyl-8-(1-D-ribityl)lumazine in the intracellular. 6,7-Dimethyl-8-(1-D-ribityl)lumazine:6,7-dimethyl-8-(1-D-ribityl)lumazine 2,3-butanediyltransferase (EC 2.5.1.9), encoded by Namu_4152 or MetaCyc_GHQL_4184_MONOMER or MetaCyc_GHQL_4186_MONOMER.
- H(+) + 6,7-dimethyl-8-(1-D-ribityl)lumazine + 2 H2O + phosphate <-> H(+) + 1-deoxy-L-glycero-tetrulose 4-phosphate + 5-amino-6-(D-ribitylamino)uracil in the intracellular. 5-amino-6-(D-ribitylamino)uracil butanedionetransferase (EC 2.5.1.78, 2.5.1.9), encoded by Namu_4150 or MetaCyc_GHQL_4184_MONOMER.
- H(+) + CDP + flavin mononucleotide <-> riboflavin + CTP(3-) in the intracellular. CTP:riboflavin 5'-phosphotransferase (EC 2.7.1.161), encoded by Namu_2214.

Genes: Namu_4151, MetaCyc_GHQL_4185_MONOMER, Namu_2214, MetaCyc_GHQL_2244_MONOMER, Namu_0753, MetaCyc_GHQL_764_MONOMER, Namu_0319, Namu_4150, MetaCyc_GHQL_4184_MONOMER, Namu_4152, MetaCyc_GHQL_4186_MONOMER, Namu_0700, Namu_4350, Namu_4580, MetaCyc_GHQL_709_MONOMER, MetaCyc_GHQL_3613_MONOMER, MetaCyc_GHQL_4380_MONOMER, MetaCyc_GHQL_4384_MONOMER, MetaCyc_GHQL_4616_MONOMER, MetaCyc_GHQL_5098_MONOMER, MetaCyc_GHQL_1737_MONOMER, MetaCyc_GHQL_4940_MONOMER